v4.1.2 (JBiaggi/GECKO): Reactions with no subsystem (part 6 of 10)
Organism: Yarrowia lipolytica
2514 reactions and 838 genes.

reaction | equation | compartment | EC | gene rule | PMID
lysoPI acyltransferase, ER membrane (reversible) | 1-phosphatidyl-1D-myo-inositol [endoplasmic reticulum membrane] + 0.39284 prot_Q6C336 [cytoplasm] + coenzyme A [endoplasmic reticulum membrane] → sn-2-acyl-1-lysophosphatidylinositol [endoplasmic reticulum membrane] + acyl-CoA [endoplasmic reticulum membrane] | several | 2.3.-.- | YALI0F02937g | 22345606
1-acyl-sn-gylcerol-3-phosphate acyltransferase | acyl-CoA [endoplasmic reticulum membrane] + 1-acyl-sn-glycerol 3-phosphate [endoplasmic reticulum membrane] + 0.61254 prot_Q6C5D5 [cytoplasm] → phosphatidate [endoplasmic reticulum membrane] + coenzyme A [endoplasmic reticulum membrane] | several | 2.3.1.51 | YALI0E18964g | -
usage_prot_Q6C338 | prot_pool → prot_Q6C338 | cytoplasm | - | YALI0F02893g | -
usage_prot_Q6C340 | prot_pool → prot_Q6C340 | cytoplasm | - | YALI0F02849g | -
usage_prot_Q6C350 | prot_pool → prot_Q6C350 | cytoplasm | - | YALI0F02629g | -
usage_prot_Q6C354 | prot_pool → prot_Q6C354 | cytoplasm | - | YALI0F02497g | -
usage_prot_Q6C363 | prot_pool → prot_Q6C363 | cytoplasm | - | YALI0F02299g | -
usage_prot_Q6C387 | prot_pool → prot_Q6C387 | cytoplasm | - | YALI0F01771g | -
usage_prot_Q6C391 | prot_pool → prot_Q6C391 | cytoplasm | - | YALI0F01672g | -
usage_prot_Q6C399 | prot_pool → prot_Q6C399 | cytoplasm | - | YALI0F01496g | -
usage_prot_Q6C3A8 | prot_pool → prot_Q6C3A8 | cytoplasm | - | YALI0F01210g | -
water diffusion | 0.583807 prot_Q6C3A8 [cytoplasm] + H2O [extracellular] → H2O [cytoplasm] | several | - | YALI0F01210g | 9765289
water diffusion (reversible) | 0.00583807 prot_Q6C3A8 [cytoplasm] + H2O [cytoplasm] → H2O [extracellular] | several | - | YALI0F01210g | 9765289
usage_prot_Q6C3B4 | prot_pool → prot_Q6C3B4 | cytoplasm | - | YALI0F01078g | -
4-aminobutyrate transport | 7.11826 prot_Q6C3B4 [cytoplasm] + gamma-aminobutyrate [extracellular] + H+ [extracellular] → gamma-aminobutyrate [cytoplasm] + H+ [cytoplasm] | several | - | YALI0F01078g | -
4-aminobutyrate transport | gamma-aminobutyrate [cytoplasm] → gamma-aminobutyrate [mitochondrion] | several | - | - | -
4-aminobutyrate transport (reversible) | gamma-aminobutyrate [mitochondrion] → gamma-aminobutyrate [cytoplasm] | several | - | - | -
5-aminolevulinate transport | 7.33258 prot_Q6C3B4 [cytoplasm] + 5-aminolevulinate [extracellular] + H+ [extracellular] → 5-aminolevulinate [cytoplasm] + H+ [cytoplasm] | several | - | YALI0F01078g | -
5-aminolevulinate transport | 5-aminolevulinate [cytoplasm] → 5-aminolevulinate [mitochondrion] | several | - | - | -
5-aminolevulinate transport (reversible) | 5-aminolevulinate [mitochondrion] → 5-aminolevulinate [cytoplasm] | several | - | - | -
8-Amino-7-oxononanoate transport | 9.5794 prot_Q6C3B4 [cytoplasm] + 8-amino-7-oxononanoate [extracellular] + H+ [extracellular] → 8-amino-7-oxononanoate [cytoplasm] + H+ [cytoplasm] | several | - | YALI0F01078g | 10333520
8-Amino-7-oxononanoate transport (reversible) | 8-amino-7-oxononanoate [cytoplasm] + 9.5794 prot_Q6C3B4 [cytoplasm] + H+ [cytoplasm] → 8-amino-7-oxononanoate [extracellular] + H+ [extracellular] | several | - | YALI0F01078g | 10333520
8-Amino-7-oxononanoate transport | 3.7611 prot_Q6CGG5 [cytoplasm] + 8-amino-7-oxononanoate [extracellular] + H+ [extracellular] → 8-amino-7-oxononanoate [cytoplasm] + H+ [cytoplasm] | several | - | YALI0A19558g | 10333520
8-Amino-7-oxononanoate transport (reversible) | 8-amino-7-oxononanoate [cytoplasm] + 3.7611 prot_Q6CGG5 [cytoplasm] + H+ [cytoplasm] → 8-amino-7-oxononanoate [extracellular] + H+ [extracellular] | several | - | YALI0A19558g | 10333520
8-Amino-7-oxononanoate transport | 3.3324 prot_Q6C6Q5 [cytoplasm] + 8-amino-7-oxononanoate [extracellular] + H+ [extracellular] → 8-amino-7-oxononanoate [cytoplasm] + H+ [cytoplasm] | several | - | YALI0E07205g | 10333520
8-Amino-7-oxononanoate transport (reversible) | 8-amino-7-oxononanoate [cytoplasm] + 3.3324 prot_Q6C6Q5 [cytoplasm] + H+ [cytoplasm] → 8-amino-7-oxononanoate [extracellular] + H+ [extracellular] | several | - | YALI0E07205g | 10333520
8-Amino-7-oxononanoate transport | 0.802764 prot_Q6C8R1 [cytoplasm] + 8-amino-7-oxononanoate [extracellular] + H+ [extracellular] → 8-amino-7-oxononanoate [cytoplasm] + H+ [cytoplasm] | several | - | YALI0D17688g | 10333520
8-Amino-7-oxononanoate transport (reversible) | 8-amino-7-oxononanoate [cytoplasm] + 0.802764 prot_Q6C8R1 [cytoplasm] + H+ [cytoplasm] → 8-amino-7-oxononanoate [extracellular] + H+ [extracellular] | several | - | YALI0D17688g | 10333520
8-Amino-7-oxononanoate transport | 0.727152 prot_Q6CHZ3 [cytoplasm] + 8-amino-7-oxononanoate [extracellular] + H+ [extracellular] → 8-amino-7-oxononanoate [cytoplasm] + H+ [cytoplasm] | several | - | YALI0A03135g | 10333520
8-Amino-7-oxononanoate transport (reversible) | 8-amino-7-oxononanoate [cytoplasm] + 0.727152 prot_Q6CHZ3 [cytoplasm] + H+ [cytoplasm] → 8-amino-7-oxononanoate [extracellular] + H+ [extracellular] | several | - | YALI0A03135g | 10333520
8-Amino-7-oxononanoate transport | 0.483515 prot_Q6CAR8 [cytoplasm] + 8-amino-7-oxononanoate [extracellular] + H+ [extracellular] → 8-amino-7-oxononanoate [cytoplasm] + H+ [cytoplasm] | several | - | YALI0D00495g | 10333520
8-Amino-7-oxononanoate transport (reversible) | 8-amino-7-oxononanoate [cytoplasm] + 0.483515 prot_Q6CAR8 [cytoplasm] + H+ [cytoplasm] → 8-amino-7-oxononanoate [extracellular] + H+ [extracellular] | several | - | YALI0D00495g | 10333520
8-Amino-7-oxononanoate transport | 0.995021 prot_Q6C5G9 [cytoplasm] + 8-amino-7-oxononanoate [extracellular] + H+ [extracellular] → 8-amino-7-oxononanoate [cytoplasm] + H+ [cytoplasm] | several | - | YALI0E18139g | 10333520
8-Amino-7-oxononanoate transport (reversible) | 8-amino-7-oxononanoate [cytoplasm] + 0.995021 prot_Q6C5G9 [cytoplasm] + H+ [cytoplasm] → 8-amino-7-oxononanoate [extracellular] + H+ [extracellular] | several | - | YALI0E18139g | 10333520
8-Amino-7-oxononanoate transport | 9.39915 prot_Q6CHL8 [cytoplasm] + 8-amino-7-oxononanoate [extracellular] + H+ [extracellular] → 8-amino-7-oxononanoate [cytoplasm] + H+ [cytoplasm] | several | - | YALI0A07579g | 10333520
8-Amino-7-oxononanoate transport (reversible) | 8-amino-7-oxononanoate [cytoplasm] + 9.39915 prot_Q6CHL8 [cytoplasm] + H+ [cytoplasm] → 8-amino-7-oxononanoate [extracellular] + H+ [extracellular] | several | - | YALI0A07579g | 10333520
usage_prot_Q6C3E0 | prot_pool → prot_Q6C3E0 | cytoplasm | - | YALI0F00506g | -
usage_prot_Q6C3E1 | prot_pool → prot_Q6C3E1 | cytoplasm | - | YALI0F00484g | -
usage_prot_Q6C3E2 | prot_pool → prot_Q6C3E2 | cytoplasm | - | YALI0F00462g | -
glycerol transport via channel | 0.331543 prot_Q6C3E2 [cytoplasm] + glycerol [cytoplasm] → glycerol [extracellular] | several | - | YALI0F00462g | -
glycerol transport | 0.148869 prot_Q6C428 [cytoplasm] + glycerol [extracellular] + H+ [extracellular] → glycerol [cytoplasm] + H+ [cytoplasm] | several | - | YALI0E30283g | 15703210, 21623372
glycerol transport via channel | 0.142902 prot_Q6C6W7 [cytoplasm] + glycerol [cytoplasm] → glycerol [extracellular] | several | - | YALI0E05665g | -
glycerol transport, lipid particle-cytoplasm (reversible) | glycerol [cytoplasm] → glycerol [lipid particle] | several | - | - | -
glycerol transport, lipid particle-cytoplasm | glycerol [lipid particle] → glycerol [cytoplasm] | several | - | - | -
glycerol transport, mm - cy (reversible) | glycerol [cytoplasm] → glycerol [mitochondrial membrane] | several | - | - | -
glycerol transport, mm - cy | glycerol [mitochondrial membrane] → glycerol [cytoplasm] | several | - | - | -
usage_prot_Q6C3E5 | prot_pool → prot_Q6C3E5 | cytoplasm | - | YALI0F00396g | -
leukotriene A4 hydrolase | 1.00739 prot_Q6C3E5 + H2O + leukotriene A4 → (5S,6S)-di-HETE | cytoplasm | 3.3.2.6 | YALI0F00396g | 11601994
leukotriene A4 hydrolase (reversible) | 3.89396 prot_Q6C3E5 + (5S,6S)-di-HETE → H2O + leukotriene A4 | cytoplasm | 3.3.2.6 | YALI0F00396g | 11601994
leukotriene A4 hydrolase | 1.00739 prot_Q6C3E5 + H2O + leukotriene A4 → Delta(6)-trans,Delta(8)-cis-leukotriene B4 | cytoplasm | 3.3.2.6 | YALI0F00396g | 11601994
leukotriene A4 hydrolase (reversible) | 3.89396 prot_Q6C3E5 + Delta(6)-trans,Delta(8)-cis-leukotriene B4 → H2O + leukotriene A4 | cytoplasm | 3.3.2.6 | YALI0F00396g | 11601994
leukotriene A4 hydrolase | 1.00739 prot_Q6C3E5 + H2O + leukotriene A4 → leukotriene B4 | cytoplasm | 3.3.2.6 | YALI0F00396g | 11601994
leukotriene A4 hydrolase (reversible) | 3.89396 prot_Q6C3E5 + leukotriene B4 → H2O + leukotriene A4 | cytoplasm | 3.3.2.6 | YALI0F00396g | 11601994
leukotriene A4 hydrolase | 1.00739 prot_Q6C3E5 [cytoplasm] + H2O [nucleus] + leukotriene A4 [nucleus] → (5S,6S)-di-HETE [nucleus] | several | 3.3.2.6 | YALI0F00396g | 11601994
leukotriene A4 hydrolase (reversible) | 3.89396 prot_Q6C3E5 [cytoplasm] + (5S,6S)-di-HETE [nucleus] → H2O [nucleus] + leukotriene A4 [nucleus] | several | 3.3.2.6 | YALI0F00396g | 11601994
leukotriene A4 hydrolase | 1.00739 prot_Q6C3E5 [cytoplasm] + H2O [nucleus] + leukotriene A4 [nucleus] → Delta(6)-trans,Delta(8)-cis-leukotriene B4 [nucleus] | several | 3.3.2.6 | YALI0F00396g | 11601994
leukotriene A4 hydrolase (reversible) | 3.89396 prot_Q6C3E5 [cytoplasm] + Delta(6)-trans,Delta(8)-cis-leukotriene B4 [nucleus] → H2O [nucleus] + leukotriene A4 [nucleus] | several | 3.3.2.6 | YALI0F00396g | 11601994
leukotriene A4 hydrolase | 1.00739 prot_Q6C3E5 [cytoplasm] + H2O [nucleus] + leukotriene A4 [nucleus] → leukotriene B4 [nucleus] | several | 3.3.2.6 | YALI0F00396g | 11601994
leukotriene A4 hydrolase (reversible) | 3.89396 prot_Q6C3E5 [cytoplasm] + leukotriene B4 [nucleus] → H2O [nucleus] + leukotriene A4 [nucleus] | several | 3.3.2.6 | YALI0F00396g | 11601994
usage_prot_Q6C3F1 | prot_pool → prot_Q6C3F1 | cytoplasm | - | YALI0F00264g | -
pyruvate transport | 0.848546 prot_Q6C3F1 [cytoplasm] + 0.922009 prot_Q6CD72 [cytoplasm] + H+ [cytoplasm] + pyruvate [cytoplasm] → H+ [mitochondrion] + pyruvate [mitochondrion] | several | - | YALI0F00264g and YALI0C03223g | 22628558
usage_prot_Q6C3G2 | prot_pool → prot_Q6C3G2 | cytoplasm | - | YALI0E35156g | -
usage_prot_Q6C3H5 | prot_pool → prot_Q6C3H5 | cytoplasm | - | YALI0E34793g | -
usage_prot_Q6C3H7 | prot_pool → prot_Q6C3H7 | cytoplasm | - | YALI0E34749g | -
usage_prot_Q6C3I0 | prot_pool → prot_Q6C3I0 | cytoplasm | - | YALI0E34672g | -
usage_prot_Q6C3J7 | prot_pool → prot_Q6C3J7 | cytoplasm | - | YALI0E34265g | -
usage_prot_Q6C3K2 | prot_pool → prot_Q6C3K2 | cytoplasm | - | YALI0E34133g | -
usage_prot_Q6C3K7 | prot_pool → prot_Q6C3K7 | cytoplasm | - | YALI0E34037g | -
usage_prot_Q6C3L0 | prot_pool → prot_Q6C3L0 | cytoplasm | - | YALI0E33957g | -
usage_prot_Q6C3L7 | prot_pool → prot_Q6C3L7 | cytoplasm | - | YALI0E33774g | -
usage_prot_Q6C3M8 | prot_pool → prot_Q6C3M8 | cytoplasm | - | YALI0E33517g | -
usage_prot_Q6C3M9 | prot_pool → prot_Q6C3M9 | cytoplasm | - | YALI0E33495g | -
dihydroneopterin monophosphate dephosphorylase | 32.591 prot_Q6C3M9 + 7,8-dihydroneopterin 3'-phosphate + H2O → 7,8-dihydroneopterin + phosphate | cytoplasm | 3.6.-.- | YALI0E33495g | -
dhnpt transport | 7,8-dihydroneopterin [cytoplasm] → 7,8-dihydroneopterin [mitochondrion] | several | - | - | -
dhnpt transport (reversible) | 7,8-dihydroneopterin [mitochondrion] → 7,8-dihydroneopterin [cytoplasm] | several | - | - | -
usage_prot_Q6C3P7 | prot_pool → prot_Q6C3P7 | cytoplasm | - | YALI0E33143g | -
usage_prot_Q6C3P9 | prot_pool → prot_Q6C3P9 | cytoplasm | - | YALI0E33099g | -
PI 3,5-P2 phosphatase | 1-phosphatidyl-1D-myo-inositol 3,5-bisphosphate [vacuolar membrane] + 0.030002 prot_Q6C3P9 [cytoplasm] + 0.029252 prot_Q6CDN0 [cytoplasm] + H2O [vacuolar membrane] → 1-phosphatidyl-1D-myo-inositol 3-phosphate [vacuolar membrane] + phosphate [vacuolar membrane] | several | 3.1.3.- | YALI0E33099g and YALI0B22682g | 22345606
usage_prot_Q6C3Q2 | prot_pool → prot_Q6C3Q2 | cytoplasm | - | YALI0E33033g | -
usage_prot_Q6C3Q6 | prot_pool → prot_Q6C3Q6 | cytoplasm | - | YALI0E32901g | -
D-lactate transport | 0.736373 prot_Q6C3Q6 [cytoplasm] + (R)-lactate [extracellular] + H+ [extracellular] → (R)-lactate [cytoplasm] + H+ [cytoplasm] | several | - | YALI0E32901g | -
D-lactate transport (reversible) | 0.293664 prot_Q6CBU1 [cytoplasm] + (R)-lactate [cytoplasm] + H+ [cytoplasm] → (R)-lactate [extracellular] + H+ [extracellular] | several | - | YALI0C15488g | -
D-lactate transport | 0.293664 prot_Q6CBU1 [cytoplasm] + (R)-lactate [extracellular] + H+ [extracellular] → (R)-lactate [cytoplasm] + H+ [cytoplasm] | several | - | YALI0C15488g | -
D-lactate transport (reversible) | 0.643425 prot_Q6CB72 [cytoplasm] + (R)-lactate [cytoplasm] + H+ [cytoplasm] → (R)-lactate [extracellular] + H+ [extracellular] | several | - | YALI0C21406g | -
D-lactate transport | 0.643425 prot_Q6CB72 [cytoplasm] + (R)-lactate [extracellular] + H+ [extracellular] → (R)-lactate [cytoplasm] + H+ [cytoplasm] | several | - | YALI0C21406g | -
D-lactate transport (reversible) | 0.0930853 prot_Q6C8F4 [cytoplasm] + (R)-lactate [cytoplasm] + H+ [cytoplasm] → (R)-lactate [extracellular] + H+ [extracellular] | several | - | YALI0D20108g | -
D-lactate transport | 0.0930853 prot_Q6C8F4 [cytoplasm] + (R)-lactate [extracellular] + H+ [extracellular] → (R)-lactate [cytoplasm] + H+ [cytoplasm] | several | - | YALI0D20108g | -
D-lactate transport (reversible) | 0.114204 prot_Q6C7X3 [cytoplasm] + (R)-lactate [cytoplasm] + H+ [cytoplasm] → (R)-lactate [extracellular] + H+ [extracellular] | several | - | YALI0D24607g | -
D-lactate transport | 0.114204 prot_Q6C7X3 [cytoplasm] + (R)-lactate [extracellular] + H+ [extracellular] → (R)-lactate [cytoplasm] + H+ [cytoplasm] | several | - | YALI0D24607g | -
D-lactate transport (reversible) | 0.736373 prot_Q6C3Q6 [cytoplasm] + (R)-lactate [cytoplasm] + H+ [cytoplasm] → (R)-lactate [extracellular] + H+ [extracellular] | several | - | YALI0E32901g | -
D-lactate transport | (R)-lactate [cytoplasm] + H+ [cytoplasm] → (R)-lactate [mitochondrion] + H+ [mitochondrion] | several | - | - | 14871487
L-lactate transport | 0.736373 prot_Q6C3Q6 [cytoplasm] + (S)-lactate [cytoplasm] → (S)-lactate [mitochondrion] | several | - | YALI0E32901g | 17761666
L-lactate transport (reversible) | 0.293664 prot_Q6CBU1 [cytoplasm] + (S)-lactate [mitochondrion] → (S)-lactate [cytoplasm] | several | - | YALI0C15488g | 17761666
L-lactate transport | 0.293664 prot_Q6CBU1 [cytoplasm] + (S)-lactate [cytoplasm] → (S)-lactate [mitochondrion] | several | - | YALI0C15488g | 17761666
L-lactate transport (reversible) | 0.643425 prot_Q6CB72 [cytoplasm] + (S)-lactate [mitochondrion] → (S)-lactate [cytoplasm] | several | - | YALI0C21406g | 17761666
L-lactate transport | 0.643425 prot_Q6CB72 [cytoplasm] + (S)-lactate [cytoplasm] → (S)-lactate [mitochondrion] | several | - | YALI0C21406g | 17761666
L-lactate transport (reversible) | 0.0930853 prot_Q6C8F4 [cytoplasm] + (S)-lactate [mitochondrion] → (S)-lactate [cytoplasm] | several | - | YALI0D20108g | 17761666
L-lactate transport | 0.0930853 prot_Q6C8F4 [cytoplasm] + (S)-lactate [cytoplasm] → (S)-lactate [mitochondrion] | several | - | YALI0D20108g | 17761666
L-lactate transport (reversible) | 0.114204 prot_Q6C7X3 [cytoplasm] + (S)-lactate [mitochondrion] → (S)-lactate [cytoplasm] | several | - | YALI0D24607g | 17761666
L-lactate transport | 0.114204 prot_Q6C7X3 [cytoplasm] + (S)-lactate [cytoplasm] → (S)-lactate [mitochondrion] | several | - | YALI0D24607g | 17761666
L-lactate transport (reversible) | 0.736373 prot_Q6C3Q6 [cytoplasm] + (S)-lactate [mitochondrion] → (S)-lactate [cytoplasm] | several | - | YALI0E32901g | 17761666
L-lactate transport | 0.736373 prot_Q6C3Q6 [cytoplasm] + (S)-lactate [extracellular] + H+ [extracellular] → (S)-lactate [cytoplasm] + H+ [cytoplasm] | several | - | YALI0E32901g | 10198029
pyruvate transport | 2.12261 prot_Q6C3Q6 [cytoplasm] + H+ [extracellular] + pyruvate [extracellular] → H+ [cytoplasm] + pyruvate [cytoplasm] | several | - | YALI0E32901g | -
pyruvate transport (reversible) | 0.42116 prot_Q6CBU1 [cytoplasm] + H+ [cytoplasm] + pyruvate [cytoplasm] → H+ [extracellular] + pyruvate [extracellular] | several | - | YALI0C15488g | -
pyruvate transport | 0.42116 prot_Q6CBU1 [cytoplasm] + H+ [extracellular] + pyruvate [extracellular] → H+ [cytoplasm] + pyruvate [cytoplasm] | several | - | YALI0C15488g | -
pyruvate transport (reversible) | 1.53367 prot_Q6CB72 [cytoplasm] + H+ [cytoplasm] + pyruvate [cytoplasm] → H+ [extracellular] + pyruvate [extracellular] | several | - | YALI0C21406g | -
pyruvate transport | 1.53367 prot_Q6CB72 [cytoplasm] + H+ [extracellular] + pyruvate [extracellular] → H+ [cytoplasm] + pyruvate [cytoplasm] | several | - | YALI0C21406g | -
pyruvate transport (reversible) | 0.0958296 prot_Q6C8F4 [cytoplasm] + H+ [cytoplasm] + pyruvate [cytoplasm] → H+ [extracellular] + pyruvate [extracellular] | several | - | YALI0D20108g | -
pyruvate transport | 0.0958296 prot_Q6C8F4 [cytoplasm] + H+ [extracellular] + pyruvate [extracellular] → H+ [cytoplasm] + pyruvate [cytoplasm] | several | - | YALI0D20108g | -
pyruvate transport (reversible) | 0.108257 prot_Q6C7X3 [cytoplasm] + H+ [cytoplasm] + pyruvate [cytoplasm] → H+ [extracellular] + pyruvate [extracellular] | several | - | YALI0D24607g | -
pyruvate transport | 0.108257 prot_Q6C7X3 [cytoplasm] + H+ [extracellular] + pyruvate [extracellular] → H+ [cytoplasm] + pyruvate [cytoplasm] | several | - | YALI0D24607g | -
pyruvate transport (reversible) | 2.12261 prot_Q6C3Q6 [cytoplasm] + H+ [cytoplasm] + pyruvate [cytoplasm] → H+ [extracellular] + pyruvate [extracellular] | several | - | YALI0E32901g | -
usage_prot_Q6C3R1 | prot_pool → prot_Q6C3R1 | cytoplasm | - | YALI0E32791g | -
usage_prot_Q6C3R2 | prot_pool → prot_Q6C3R2 | cytoplasm | - | YALI0E32769g | -
usage_prot_Q6C3S3 | prot_pool → prot_Q6C3S3 | cytoplasm | - | YALI0E32527g | -
usage_prot_Q6C3T1 | prot_pool → prot_Q6C3T1 | cytoplasm | - | YALI0E32351g | -
usage_prot_Q6C3U4 | prot_pool → prot_Q6C3U4 | cytoplasm | - | YALI0E32065g | -
usage_prot_Q6C3U6 | prot_pool → prot_Q6C3U6 | cytoplasm | - | YALI0E32035g | -
episteryl ester hydrolase (16:1), lipid particle | 0.000278901 prot_Q6C3U6 [cytoplasm] + H2O [lipid particle] + episteryl palmitoleate [lipid particle] → H+ [lipid particle] + palmitoleate [lipid particle] + episterol [lipid particle] | several | 3.1.1.13 | YALI0E32035g | 16835446
hexadecenoate (n-C16:1) transport, cytoplasm-lipid particle (reversible) | palmitoleate [lipid particle] → palmitoleate [cytoplasm] | several | - | - | -
fatty acid transport | palmitoleate [cytoplasm] → palmitoleate [peroxisome] | several | - | - | -
fatty acid transport (reversible) | palmitoleate [peroxisome] → palmitoleate [cytoplasm] | several | - | - | -
hexadecenoate (n-C16:1) transport (reversible) | palmitoleate [cytoplasm] → palmitoleate [extracellular] | several | - | - | -
hexadecenoate (n-C16:1) transport | palmitoleate [extracellular] → palmitoleate [cytoplasm] | several | - | - | -
palmitoleate transport, cytoplasm-ER membrane | palmitoleate [cytoplasm] → palmitoleate [endoplasmic reticulum membrane] | several | - | - | -
palmitoleate transport, cytoplasm-ER membrane (reversible) | palmitoleate [endoplasmic reticulum membrane] → palmitoleate [cytoplasm] | several | - | - | -
hexadecenoate (n-C16:1) transport, cytoplasm-lipid particle | palmitoleate [cytoplasm] → palmitoleate [lipid particle] | several | - | - | -
palmitoleate transport, cell envelope-cytoplasm (reversible) | palmitoleate [cytoplasm] → palmitoleate [cell envelope] | several | - | - | -
palmitoleate transport, cell envelope-cytoplasm | palmitoleate [cell envelope] → palmitoleate [cytoplasm] | several | - | - | -
episteryl ester hydrolase (18:1), lipid particle | 0.000278901 prot_Q6C3U6 [cytoplasm] + H2O [lipid particle] + episteryl oleate [lipid particle] → H+ [lipid particle] + oleate [lipid particle] + episterol [lipid particle] | several | 3.1.1.13 | YALI0E32035g | 16835446
octadecenoate (n-C18:1) transport, cytoplasm-lipid particle (reversible) | oleate [lipid particle] → oleate [cytoplasm] | several | - | - | -
octadecenoate (n-C18:1) transport (reversible) | oleate [cytoplasm] → oleate [extracellular] | several | - | - | -
octadecenoate (n-C18:1) transport | oleate [extracellular] → oleate [cytoplasm] | several | - | - | -
octadecenoate (n-C18:1) transport, cytoplasm-peroxisome | oleate [cytoplasm] → oleate [peroxisome] | several | - | - | -
octadecenoate (n-C18:1) transport, cytoplasm-peroxisome (reversible) | oleate [peroxisome] → oleate [cytoplasm] | several | - | - | -
oleate transport, cytoplasm-ER membrane | oleate [cytoplasm] → oleate [endoplasmic reticulum membrane] | several | - | - | -
oleate transport, cytoplasm-ER membrane (reversible) | oleate [endoplasmic reticulum membrane] → oleate [cytoplasm] | several | - | - | -
octadecenoate (n-C18:1) transport, cytoplasm-lipid particle | oleate [cytoplasm] → oleate [lipid particle] | several | - | - | -
oleate transport, cell envelope-cytoplasm (reversible) | oleate [cytoplasm] → oleate [cell envelope] | several | - | - | -
oleate transport, cell envelope-cytoplasm | oleate [cell envelope] → oleate [cytoplasm] | several | - | - | -
fecosteryl ester hydrolase (16:1), lipid particle | 0.000278901 prot_Q6C3U6 [cytoplasm] + H2O [lipid particle] + fecosteryl palmitoleate [lipid particle] → fecosterol [lipid particle] + H+ [lipid particle] + palmitoleate [lipid particle] | several | 3.1.1.13 | YALI0E32035g | 16835446
fecosteryl ester hydrolase (18:1), lipid particle | 0.000278901 prot_Q6C3U6 [cytoplasm] + H2O [lipid particle] + fecosteryl oleate [lipid particle] → fecosterol [lipid particle] + H+ [lipid particle] + oleate [lipid particle] | several | 3.1.1.13 | YALI0E32035g | 16835446
lanosteryl ester hydrolase (16:1), lipid particle | 0.000278901 prot_Q6C3U6 [cytoplasm] + H2O [lipid particle] + lanosteryl palmitoleate [lipid particle] → H+ [lipid particle] + palmitoleate [lipid particle] + lanosterol [lipid particle] | several | 3.1.1.13 | YALI0E32035g | 16835446
lanosteryl ester hydrolase (18:1), lipid particle | 0.000278901 prot_Q6C3U6 [cytoplasm] + H2O [lipid particle] + lanosteryl oleate [lipid particle] → H+ [lipid particle] + oleate [lipid particle] + lanosterol [lipid particle] | several | 3.1.1.13 | YALI0E32035g | 16835446
zymosteryl ester hydrolase (16:1), lipid particle | 0.000278901 prot_Q6C3U6 [cytoplasm] + H2O [lipid particle] + zymosteryl palmitoleate [lipid particle] → H+ [lipid particle] + zymosterol [lipid particle] + palmitoleate [lipid particle] | several | 3.1.1.13 | YALI0E32035g | 16835446
zymosterol transport, ER membrane-lipid particle (reversible) | zymosterol [lipid particle] → zymosterol [endoplasmic reticulum membrane] | several | - | - | -
zymosterol transport, cytoplasm-ER membrane (reversible) | zymosterol [endoplasmic reticulum membrane] → zymosterol [cytoplasm] | several | - | - | -
zymosterol transport (reversible) | zymosterol [cytoplasm] → zymosterol [cell envelope] | several | - | - | -
zymosterol transport | zymosterol [cell envelope] → zymosterol [cytoplasm] | several | - | - | -
zymosterol transport, cytoplasm-ER membrane | zymosterol [cytoplasm] → zymosterol [endoplasmic reticulum membrane] | several | - | - | -
zymosterol transport, ER membrane-lipid particle | zymosterol [endoplasmic reticulum membrane] → zymosterol [lipid particle] | several | - | - | -
zymosteryl ester hydrolase (18:1), lipid particle | 0.000278901 prot_Q6C3U6 [cytoplasm] + H2O [lipid particle] + zymosteryl oleate [lipid particle] → H+ [lipid particle] + zymosterol [lipid particle] + oleate [lipid particle] | several | 3.1.1.13 | YALI0E32035g | 16835446
zymosteryl ester hydrolase (16:1), cell envelope | 0.000278901 prot_Q6C3U6 [cytoplasm] + H2O [cell envelope] + zymosteryl palmitoleate [cell envelope] → H+ [cell envelope] + zymosterol [cell envelope] + palmitoleate [cell envelope] | several | 3.1.1.13 | YALI0E32035g | 15632184
zymosteryl ester hydrolase (18:1), cell envelope | 0.000278901 prot_Q6C3U6 [cytoplasm] + H2O [cell envelope] + zymosteryl oleate [cell envelope] → H+ [cell envelope] + zymosterol [cell envelope] + oleate [cell envelope] | several | 3.1.1.13 | YALI0E32035g | 15632184
usage_prot_Q6C3W5 | prot_pool → prot_Q6C3W5 | cytoplasm | - | YALI0E31647g | -
hydrogen peroxide reductase (thioredoxin) | 1.14807e-05 prot_Q6C3W5 + 7.00752e-06 prot_Q6CEJ7 + hydrogen peroxide + TRX1 → 2 H2O + TRX1 disulphide | cytoplasm | 1.11.1.15 | YALI0E31647g and YALI0B15125g | 15210711
oxidized thioredoxin transport | TRX1 disulphide [cytoplasm] → TRX1 disulphide [peroxisome] | several | - | - | -
oxidized thioredoxin transport (reversible) | TRX1 disulphide [peroxisome] → TRX1 disulphide [cytoplasm] | several | - | - | -
thioredoxin | 1.14807e-05 prot_Q6C3W5 [cytoplasm] + 7.94902e-06 prot_Q6C5B6 [cytoplasm] + hydrogen peroxide [nucleus] + TRX1 [nucleus] → 2 H2O [nucleus] + TRX1 disulphide [nucleus] | several | 1.11.1.15 | YALI0E31647g and YALI0E19448g | 12730197
usage_prot_Q6C3X3 | prot_pool → prot_Q6C3X3 | cytoplasm | - | YALI0E31515g | -
usage_prot_Q6C3X5 | prot_pool → prot_Q6C3X5 | cytoplasm | - | YALI0E31471g | -
usage_prot_Q6C3Z3 | prot_pool → prot_Q6C3Z3 | cytoplasm | - | YALI0E31086g | -
usage_prot_Q6C3Z4 | prot_pool → prot_Q6C3Z4 | cytoplasm | - | YALI0E31064g | -
phosphate transport | 1.80053 prot_Q6C3Z4 [cytoplasm] + H+ [extracellular] + phosphate [extracellular] → H+ [cytoplasm] + phosphate [cytoplasm] | several | - | YALI0E31064g | -
phosphate transport (reversible) | 1.80053 prot_Q6C3Z4 [cytoplasm] + H+ [cytoplasm] + phosphate [cytoplasm] → H+ [extracellular] + phosphate [extracellular] | several | - | YALI0E31064g | -
usage_prot_Q6C3Z7 | prot_pool → prot_Q6C3Z7 | cytoplasm | - | YALI0E31009g | -
usage_prot_Q6C3Z9 | prot_pool → prot_Q6C3Z9 | cytoplasm | - | YALI0E30965g | -
usage_prot_Q6C416 | prot_pool → prot_Q6C416 | cytoplasm | - | YALI0E30591g | -
usage_prot_Q6C421 | prot_pool → prot_Q6C421 | cytoplasm | - | YALI0E30481g | -
usage_prot_Q6C428 | prot_pool → prot_Q6C428 | cytoplasm | - | YALI0E30283g | -
usage_prot_Q6C433 | prot_pool → prot_Q6C433 | cytoplasm | - | YALI0E30129g | -
usage_prot_Q6C438 | prot_pool → prot_Q6C438 | cytoplasm | - | YALI0E29975g | -
usage_prot_Q6C450 | prot_pool → prot_Q6C450 | cytoplasm | - | YALI0E29667g | -
usage_prot_Q6C454 | prot_pool → prot_Q6C454 | cytoplasm | - | YALI0E29579g | -
usage_prot_Q6C473 | prot_pool → prot_Q6C473 | cytoplasm | - | YALI0E29161g | -
usage_prot_Q6C474 | prot_pool → prot_Q6C474 | cytoplasm | - | YALI0E29139g | -
usage_prot_Q6C482 | prot_pool → prot_Q6C482 | cytoplasm | - | YALI0E28963g | -
usage_prot_Q6C490 | prot_pool → prot_Q6C490 | cytoplasm | - | YALI0E28787g | -
usage_prot_Q6C4A4 | prot_pool → prot_Q6C4A4 | cytoplasm | - | YALI0E28468g | -
usage_prot_Q6C4B5 | prot_pool → prot_Q6C4B5 | cytoplasm | - | YALI0E28237g | -
usage_prot_Q6C4B9 | prot_pool → prot_Q6C4B9 | cytoplasm | - | YALI0E28153g | -
usage_prot_Q6C4C6 | prot_pool → prot_Q6C4C6 | cytoplasm | - | YALI0E27874g | -
usage_prot_Q6C4E9 | prot_pool → prot_Q6C4E9 | cytoplasm | - | YALI0E27346g | -
usage_prot_Q6C4F1 | prot_pool → prot_Q6C4F1 | cytoplasm | - | YALI0E27291g | -
usage_prot_Q6C4F3 | prot_pool → prot_Q6C4F3 | cytoplasm | - | YALI0E27247g | -
usage_prot_Q6C4F5 | prot_pool → prot_Q6C4F5 | cytoplasm | - | YALI0E27203g | -
ammonia transport | 0.991018 prot_Q6C4F5 [cytoplasm] + ammonium [extracellular] → ammonium [cytoplasm] | several | - | YALI0E27203g | 12966084
ammonia transport (reversible) | 0.991018 prot_Q6C4F5 [cytoplasm] + ammonium [cytoplasm] → ammonium [extracellular] | several | - | YALI0E27203g | 12966084
usage_prot_Q6C4G4 | prot_pool → prot_Q6C4G4 | cytoplasm | - | YALI0E27005g | -
usage_prot_Q6C4H2 | prot_pool → prot_Q6C4H2 | cytoplasm | - | YALI0E26829g | -
usage_prot_Q6C4H7 | prot_pool → prot_Q6C4H7 | cytoplasm | - | YALI0E26719g | -
usage_prot_Q6C4K5 | prot_pool → prot_Q6C4K5 | cytoplasm | - | YALI0E26004g | -
usage_prot_Q6C4K6 | prot_pool → prot_Q6C4K6 | cytoplasm | - | YALI0E25982g | -
usage_prot_Q6C4L7 | prot_pool → prot_Q6C4L7 | cytoplasm | - | YALI0E25740g | -
usage_prot_Q6C4M1 | prot_pool → prot_Q6C4M1 | cytoplasm | - | YALI0E25652g | -
usage_prot_Q6C4N1 | prot_pool → prot_Q6C4N1 | cytoplasm | - | YALI0E25091g | -
usage_prot_Q6C4N2 | prot_pool → prot_Q6C4N2 | cytoplasm | - | YALI0E25069g | -
usage_prot_Q6C4Q2 | prot_pool → prot_Q6C4Q2 | cytoplasm | - | YALI0E24607g | -
usage_prot_Q6C4Q7 | prot_pool → prot_Q6C4Q7 | cytoplasm | - | YALI0E24497g | -
usage_prot_Q6C4S2 | prot_pool → prot_Q6C4S2 | cytoplasm | - | YALI0E24167g | -
usage_prot_Q6C4S7 | prot_pool → prot_Q6C4S7 | cytoplasm | - | YALI0E24057g | -
usage_prot_Q6C4S9 | prot_pool → prot_Q6C4S9 | cytoplasm | - | YALI0E24013g | -
usage_prot_Q6C4T0 | prot_pool → prot_Q6C4T0 | cytoplasm | - | YALI0E23991g | -
usage_prot_Q6C4T4 | prot_pool → prot_Q6C4T4 | cytoplasm | - | YALI0E23859g | -
phosphate transport | 1.23182 prot_Q6C4T4 [cytoplasm] + H+ [extracellular] + phosphate [extracellular] → H+ [cytoplasm] + phosphate [cytoplasm] | several | - | YALI0E23859g | -
phosphate transport (reversible) | 1.23182 prot_Q6C4T4 [cytoplasm] + H+ [cytoplasm] + phosphate [cytoplasm] → H+ [extracellular] + phosphate [extracellular] | several | - | YALI0E23859g | -
usage_prot_Q6C4X4 | prot_pool → prot_Q6C4X4 | cytoplasm | - | YALI0E22979g | -
usage_prot_Q6C4X5 | prot_pool → prot_Q6C4X5 | cytoplasm | - | YALI0E22957g | -
UDPgalactose transport | 52.3001 prot_Q6C4X5 [cytoplasm] + UDP-D-galactose [cytoplasm] → UDP-D-galactose [Golgi] | several | - | YALI0E22957g | 11284009
usage_prot_Q6C4Y7 | prot_pool → prot_Q6C4Y7 | cytoplasm | - | YALI0E22649g | -
usage_prot_Q6C4Z3 | prot_pool → prot_Q6C4Z3 | cytoplasm | - | YALI0E22462g | -
usage_prot_Q6C504 | prot_pool → prot_Q6C504 | cytoplasm | - | YALI0E22198g | -
usage_prot_Q6C513 | prot_pool → prot_Q6C513 | cytoplasm | - | YALI0E21934g | -
usage_prot_Q6C536 | prot_pool → prot_Q6C536 | cytoplasm | - | YALI0E21351g | -
usage_prot_Q6C538 | prot_pool → prot_Q6C538 | cytoplasm | - | YALI0E21307g | -
usage_prot_Q6C541 | prot_pool → prot_Q6C541 | cytoplasm | - | YALI0E21197g | -
usage_prot_Q6C549 | prot_pool → prot_Q6C549 | cytoplasm | - | YALI0E21021g | -
usage_prot_Q6C551 | prot_pool → prot_Q6C551 | cytoplasm | - | YALI0E20977g | -
usage_prot_Q6C563 | prot_pool → prot_Q6C563 | cytoplasm | - | YALI0E20713g | -
usage_prot_Q6C564 | prot_pool → prot_Q6C564 | cytoplasm | - | YALI0E20691g | -
usage_prot_Q6C574 | prot_pool → prot_Q6C574 | cytoplasm | - | YALI0E20471g | -
usage_prot_Q6C579 | prot_pool → prot_Q6C579 | cytoplasm | - | YALI0E20361g | -
usage_prot_Q6C581 | prot_pool → prot_Q6C581 | cytoplasm | - | YALI0E20273g | -
usage_prot_Q6C584 | prot_pool → prot_Q6C584 | cytoplasm | - | YALI0E20207g | -
usage_prot_Q6C586 | prot_pool → prot_Q6C586 | cytoplasm | - | YALI0E20163g | -
usage_prot_Q6C5A3 | prot_pool → prot_Q6C5A3 | cytoplasm | - | YALI0E19723g | -
usage_prot_Q6C5B6 | prot_pool → prot_Q6C5B6 | cytoplasm | - | YALI0E19448g | -
usage_prot_Q6C5D5 | prot_pool → prot_Q6C5D5 | cytoplasm | - | YALI0E18964g | -
1-acyl-sn-gylcerol-3-phosphate acyltransferase | acyl-CoA [lipid particle] + 1-acyl-sn-glycerol 3-phosphate [lipid particle] + 0.61254 prot_Q6C5D5 [cytoplasm] → phosphatidate [lipid particle] + coenzyme A [lipid particle] | several | 2.3.1.51 | YALI0E18964g | -
usage_prot_Q6C5D6 | prot_pool → prot_Q6C5D6 | cytoplasm | - | YALI0E18942g | -
usage_prot_Q6C5D8 | prot_pool → prot_Q6C5D8 | cytoplasm | - | YALI0E18898g | -
usage_prot_Q6C5F0 | prot_pool → prot_Q6C5F0 | cytoplasm | - | YALI0E18634g | -
usage_prot_Q6C5F2 | prot_pool → prot_Q6C5F2 | cytoplasm | - | YALI0E18590g | -
usage_prot_Q6C5G1 | prot_pool → prot_Q6C5G1 | cytoplasm | - | YALI0E18348g | -
usage_prot_Q6C5G4 | prot_pool → prot_Q6C5G4 | cytoplasm | - | YALI0E18282g | -
usage_prot_Q6C5G6 | prot_pool → prot_Q6C5G6 | cytoplasm | - | YALI0E18238g | -
usage_prot_Q6C5G9 | prot_pool → prot_Q6C5G9 | cytoplasm | - | YALI0E18139g | -
usage_prot_Q6C5H4 | prot_pool → prot_Q6C5H4 | cytoplasm | - | YALI0E18029g | -
usage_prot_Q6C5H6 | prot_pool → prot_Q6C5H6 | cytoplasm | - | YALI0E17985g | -
usage_prot_Q6C5H7 | prot_pool → prot_Q6C5H7 | cytoplasm | - | YALI0E17963g | -
usage_prot_Q6C5H9 | prot_pool → prot_Q6C5H9 | cytoplasm | - | YALI0E17919g | -
usage_prot_Q6C5J2 | prot_pool → prot_Q6C5J2 | cytoplasm | - | YALI0E17633g | -
usage_prot_Q6C5J7 | prot_pool → prot_Q6C5J7 | cytoplasm | - | YALI0E17479g | -
usage_prot_Q6C5K1 | prot_pool → prot_Q6C5K1 | cytoplasm | - | YALI0E17391g | -
usage_prot_Q6C5K3 | prot_pool → prot_Q6C5K3 | cytoplasm | - | YALI0E17347g | -
usage_prot_Q6C5L8 | prot_pool → prot_Q6C5L8 | cytoplasm | - | YALI0E16929g | -
usage_prot_Q6C5L9 | prot_pool → prot_Q6C5L9 | cytoplasm | - | YALI0E16907g | -
usage_prot_Q6C5M4 | prot_pool → prot_Q6C5M4 | cytoplasm | - | YALI0E16797g | -
usage_prot_Q6C5M6 | prot_pool → prot_Q6C5M6 | cytoplasm | - | YALI0E16753g | -
xanthine phosphoribosyltransferase | 19.0082 prot_Q6C5M6 + 9H-xanthine + PRPP → diphosphate + xanthosine-5-phosphate | cytoplasm | 2.4.2.- | YALI0E16753g | -
usage_prot_Q6C5M8 | prot_pool → prot_Q6C5M8 | cytoplasm | - | YALI0E16709g | -
usage_prot_Q6C5N1 | prot_pool → prot_Q6C5N1 | cytoplasm | - | YALI0E16643g | -
usage_prot_Q6C5N9 | prot_pool → prot_Q6C5N9 | cytoplasm | - | YALI0E16478g | -
NAD transport | 5.79029 prot_Q6C5N9 [cytoplasm] + NAD [cytoplasm] → NAD [mitochondrion] | several | - | YALI0E16478g | 16291748, 9169870
NAD transport | 5.47562 prot_Q6C5N9 [cytoplasm] + dAMP [mitochondrion] + NAD [cytoplasm] → dAMP [cytoplasm] + NAD [mitochondrion] | several | - | YALI0E16478g | 16291748
NAD transport | 5.79029 prot_Q6C5N9 [cytoplasm] + AMP [mitochondrion] + NAD [cytoplasm] → AMP [cytoplasm] + NAD [mitochondrion] | several | - | YALI0E16478g | 16291748
NAD transport | 5.79029 prot_Q6C5N9 [cytoplasm] + dGMP [mitochondrion] + NAD [cytoplasm] → dGMP [cytoplasm] + NAD [mitochondrion] | several | - | YALI0E16478g | 16291748
usage_prot_Q6C5P1 | prot_pool → prot_Q6C5P1 | cytoplasm | - | YALI0E16434g | -
usage_prot_Q6C5P4 | prot_pool → prot_Q6C5P4 | cytoplasm | - | YALI0E16368g | -
usage_prot_Q6C5P5 | prot_pool → prot_Q6C5P5 | cytoplasm | - | YALI0E16346g | -
usage_prot_Q6C5Q2 | prot_pool → prot_Q6C5Q2 | cytoplasm | - | YALI0E16192g | -
usage_prot_Q6C5Q6 | prot_pool → prot_Q6C5Q6 | cytoplasm | - | YALI0E16060g | -